One subsystem of EMBL GEMs Tannerella forsythia 92A2, a genome-scale metabolic model of Tannerella forsythia 92A2: 11 reactions and 9 genes.
The model file names no subsystems; reactions are grouped by the subsystem or pathway that their identifiers have in BiGG, VMH, KEGG or MetaCyc, so a group may be only a fragment of its pathway.

reaction | equation | compartment | EC | gene rule | PMID
Aspartate kinase | L-Aspartate + ATP <=> 4-Phospho-L-aspartate + ADP | cytosol | 2.7.2.4 | BFO_RS03180 or thrA | -
Aspartate-semialdehyde dehydrogenase | L-Aspartate 4-semialdehyde + NADP+ + Phosphate <=> 4-Phospho-L-aspartate + H+ + NADPH | cytosol | 1.2.1.11 | BFO_RS04970 | -
L-allo-threonine dehydrogenase | L-Allo-threonine + NADP+ <=> L-2-Amino-3-oxobutanoate + H+ + NADPH | cytosol | 1.1.1.381 | BFO_RS08790 | -
Homoserine dehydrogenase (NADPH) | L-Homoserine + NADP+ <=> L-Aspartate 4-semialdehyde + H+ + NADPH | cytosol | 1.1.1.3 | thrA | -
Dihydrodipicolinate synthase | L-Aspartate 4-semialdehyde + Pyruvate => 2,3-Dihydrodipicolinate + H+ + 2 H2O | cytosol | - | dapA | -
Dihydrodipicolinate reductase (NADPH) | 2,3-Dihydrodipicolinate + H+ + NADPH => NADP+ + 2,3,4,5-Tetrahydrodipicolinate | cytosol | 1.3.1.26 | dapB | -
Tetrahydrodipicolinate succinylase | H2O + Succinyl-CoA + 2,3,4,5-Tetrahydrodipicolinate => CoA + N-Succinyl-2-L-amino-6-oxoheptanedioate | cytosol | 2.3.1.117 | BFO_RS04665 | -
Succinyldiaminopimelate transaminase | 2-Oxoglutarate + N-Succinyl-LL-2,6-diaminoheptanedioate <=> L-Glutamate + N-Succinyl-2-L-amino-6-oxoheptanedioate | cytosol | 2.6.1.17 | BFO_RS07335 | -
Succinyl-diaminopimelate desuccinylase | H2O + N-Succinyl-LL-2,6-diaminoheptanedioate => LL-2,6-Diaminoheptanedioate + Succinate | cytosol | 3.5.1.18 | - | -
Diaminopimelate epimerase | LL-2,6-Diaminoheptanedioate <=> Meso-2,6-Diaminoheptanedioate | cytosol | 5.1.1.7 | - | -
Diaminopimelate decarboxylase | Meso-2,6-Diaminoheptanedioate + H+ => CO2 + L-Lysine | cytosol | 4.1.1.20 | lysA | -

Genes: BFO_RS04970, BFO_RS03180, thrA, BFO_RS08790, lysA, dapB, dapA, BFO_RS07335, BFO_RS04665

Subsystem: Threonine and Lysine Metabolism